# Bacterial secretion system - Shigella flexneri 2002017 (serotype Fxv)
KEGG pathway sfe03070
Organism: Shigella flexneri 2002017 (serotype Fxv) (Prokaryotes > Bacteria > Enterobacteria > Shigella)
Derived from the reference map by orthology, which does not show that the pathway is active here.
Class: Environmental Information Processing > Membrane transport

[Genes]
* tolC (SFxv_3376): Outer membrane channel TolC [K12340]
* mxiH (SFxv_4980): MxiH, component of the Mxi-Spa secretion machinery [K03221]
* mxiA (SFxv_4990): MxiA, innermembrane protein, component of the Mxi-Spa secretion machinery [K03230]
* spa33 (SFxv_4995): Spa33, component of the Mxi-Spa secretion machinery [K03225]
* secD (SFxv_0385): Protein-export membrane protein secD [K03072]
* secF (SFxv_0386): Protein-export membrane protein SecF [K03074]
* secE (SFxv_4421): Preprotein translocase [K03073]
* secG (SFxv_3528): Preprotein translocase IISP family, auxillary membrane component [K03075]
* secY (SFxv_3644): Preprotein translocase subunit secY [K03076]
* yajC (SFxv_0384): membrane protein yajC [K03210]
* yidC (SFxv_4086): Inner membrane protein oxaA [K03217]
* secA (SFxv_0100): Preprotein translocase secA subunit [K03070; EC 7.4.2.8]
* secM (SFxv_0099): Secretion monitor protein [K13301]
* ftsY (SFxv_3798): Cell division membrane protein [K03110]
* secB (SFxv_3976): Protein-export protein SecB [K03071]
* ffh (SFxv_2928): GTP-binding export factor binds to signal sequence, GTP and RNA [K03106; EC 3.6.5.4]
* tatA (SFxv_4267): Sec-independent twin-arginine translocase subunit TatA [K03116]
* tatB (SFxv_4268): sec-independent translocase [K03117]
* tatC (SFxv_4269): Sec-independent protein translocase protein tatC [K03118]
* SFxv_0279: putative Rhs-family protein [K11904]
